One subsystem of akk_GCF_026072915.1 (Zhangjyfree/fast-mic-manuscript), a genome-scale metabolic model of an organism or community that the file does not name: 3 reactions and 2 genes.

reaction | equation | compartment | EC | gene rule | PMID
4-Guanidinobutanoate amidinohydrolase | H2O + 4-Guanidinobutanoate → GABA + Urea | cytosol | 3.5.3.7 | - | -
L-arginine:pyruvate aminotransferase | Pyruvate + L-Arginine ⇌ L-Alanine + 2-Oxo-5-guanidinopentanoate | cytosol | 2.6.1.84 | NZ_AP025943_1_152 or NZ_AP025943_1_2500 | -
L-Arginine pyruvate transaminase | Pyruvate + L-Arginine ⇌ L-Alanine + 2-Oxoarginine | cytosol | 2.6.1.84 | NZ_AP025943_1_152 or NZ_AP025943_1_2500 | -

Genes: NZ_AP025943_1_152, NZ_AP025943_1_2500

Subsystem: L-arginine degradation IX (arginine:pyruvate transaminase pathway)